Steroid hormone biosynthesis in Mycobacterium canettii CIPT 140070017
Subsystem of Path2Models BMID000000142339, a genome-scale metabolic model of Mycobacterium canettii CIPT 140070017. It holds 1 reaction and 1 gene.
The model assigns no subsystems; reactions are grouped by the KEGG pathway of their KEGG reaction, so a group may be only a fragment of its pathway. Arrows are two-way because the pipeline did not curate directions.

reaction | equation | compartment | EC | gene rule | PMID
MNXR5923_i: Pregnanediol:NAD+ oxidoreductase | H(+) + NADH(2-) + 3beta-hydroxy-5beta-pregnan-20-one <=> Pregnanediol + NAD(+) | intracellular | 1.1.1.53 | BN45_50280 | -